# Fluorobenzoate degradation - Klebsiella pneumoniae subsp. pneumoniae 1084 (serotype K1)
KEGG pathway kpp00364
Organism: Klebsiella pneumoniae subsp. pneumoniae 1084 (serotype K1) (Prokaryotes > Bacteria > Enterobacteria > Klebsiella)
The steps and any description are KEGG's general ones. This genome's genes are matched to them by orthology.
Class: Metabolism > Xenobiotics biodegradation and metabolism

Reactions
2-Fluorobenzoate => 2-Fluorocyclohexadiene-cis,cis-1,2-diol-1-carboxylate. 2-Fluorobenzoate + NADH + H+ + Oxygen <=> 2-Fluorocyclohexadiene-cis,cis-1,2-diol-1-carboxylate + NAD+ (R08100, EC 1.14.12.10). Catalysed by benzoate/toluate 1,2-dioxygenase subunit alpha: A79E_2373; benzoate/toluate 1,2-dioxygenase subunit beta: A79E_2374; benzoate/toluate 1,2-dioxygenase reductase component: A79E_2375.
2-Fluorobenzoate => 6-Fluorocyclohexadiene-cis,cis-1,2-diol-1-carboxylate. 2-Fluorobenzoate + NADH + H+ + Oxygen <=> 6-Fluorocyclohexadiene-cis,cis-1,2-diol-1-carboxylate + NAD+ (R08101, EC 1.14.12.10). Catalysed by benzoate/toluate 1,2-dioxygenase subunit alpha: A79E_2373; benzoate/toluate 1,2-dioxygenase subunit beta: A79E_2374; benzoate/toluate 1,2-dioxygenase reductase component: A79E_2375.
3-Fluorocatechol => 2-Fluoro-cis,cis-muconate. 3-Fluorocatechol + Oxygen <=> 2-Fluoro-cis,cis-muconate (R08114, EC 1.13.11.1). Catalysed by catechol 1,2-dioxygenase: A79E_2372.
5-Fluoromuconolactone => 2-Maleylacetate. 5-Fluoromuconolactone + H2O <=> 2-Maleylacetate + Hydrofluoric acid (R08120, EC 3.1.1.45). Catalysed by carboxymethylenebutenolidase: A79E_4862, A79E_0701.
4-Fluorocatechol => 3-Fluoro-cis,cis-muconate. 4-Fluorocatechol + Oxygen <=> 3-Fluoro-cis,cis-muconate (R08115, EC 1.13.11.1). Catalysed by catechol 1,2-dioxygenase: A79E_2372.
3-Fluoro-cis,cis-muconate <=> 4-Fluoromuconolactone (R08116, EC 5.5.1.1). Catalysed by muconate cycloisomerase: A79E_2370.
4-Fluoromuconolactone => 2-Maleylacetate. 4-Fluoromuconolactone + H2O <=> 2-Maleylacetate + Hydrofluoric acid (R08121, EC 3.1.1.45). Catalysed by carboxymethylenebutenolidase: A79E_4862, A79E_0701.
3-Fluorobenzoate => 3-Fluorocyclohexadiene-cis,cis-1,2-diol-1-carboxylate. 3-Fluorobenzoate + NADH + Oxygen + H+ <=> 3-Fluorocyclohexadiene-cis,cis-1,2-diol-1-carboxylate + NAD+ (R08108, EC 1.14.12.10). Catalysed by benzoate/toluate 1,2-dioxygenase subunit alpha: A79E_2373; benzoate/toluate 1,2-dioxygenase subunit beta: A79E_2374; benzoate/toluate 1,2-dioxygenase reductase component: A79E_2375.
3-Fluorocyclohexadiene-cis,cis-1,2-diol-1-carboxylate => 3-Fluorocatechol. 3-Fluorocyclohexadiene-cis,cis-1,2-diol-1-carboxylate + NAD+ <=> 3-Fluorocatechol + NADH + CO2 + H+ (R08111, EC 1.3.1.25). Catalysed by dihydroxycyclohexadiene carboxylate dehydrogenase: A79E_2376.
3-Fluorobenzoate => 5-Fluorocyclohexadiene-cis,cis-1,2-diol-1-carboxylate. 3-Fluorobenzoate + NADH + H+ + Oxygen <=> 5-Fluorocyclohexadiene-cis,cis-1,2-diol-1-carboxylate + NAD+ (R08109, EC 1.14.12.10). Catalysed by benzoate/toluate 1,2-dioxygenase subunit alpha: A79E_2373; benzoate/toluate 1,2-dioxygenase subunit beta: A79E_2374; benzoate/toluate 1,2-dioxygenase reductase component: A79E_2375.
5-Fluorocyclohexadiene-cis,cis-1,2-diol-1-carboxylate => 4-Fluorocatechol. 5-Fluorocyclohexadiene-cis,cis-1,2-diol-1-carboxylate + NAD+ <=> 4-Fluorocatechol + NADH + CO2 + H+ (R08112, EC 1.3.1.25). Catalysed by dihydroxycyclohexadiene carboxylate dehydrogenase: A79E_2376.
4-Fluorobenzoate => 4-Fluorocyclohexadiene-cis,cis-1,2-diol-1-carboxylate. 4-Fluorobenzoate + NADH + H+ + Oxygen <=> 4-Fluorocyclohexadiene-cis,cis-1,2-diol-1-carboxylate + NAD+ (R08110, EC 1.14.12.10). Catalysed by benzoate/toluate 1,2-dioxygenase subunit alpha: A79E_2373; benzoate/toluate 1,2-dioxygenase subunit beta: A79E_2374; benzoate/toluate 1,2-dioxygenase reductase component: A79E_2375.
4-Fluorocyclohexadiene-cis,cis-1,2-diol-1-carboxylate => 4-Fluorocatechol. 4-Fluorocyclohexadiene-cis,cis-1,2-diol-1-carboxylate + NAD+ <=> 4-Fluorocatechol + NADH + CO2 + H+ (R08113, EC 1.3.1.25). Catalysed by dihydroxycyclohexadiene carboxylate dehydrogenase: A79E_2376.
